Path2Models BMID000000142043: Pentose phosphate pathway
Organism: Chlamydophila pneumoniae AR39
15 reactions and 20 genes.
The model assigns no subsystems; reactions are grouped by the KEGG pathway of their KEGG reaction, so a group may be only a fragment of its pathway. Arrows are two-way because the pipeline did not curate directions.

1. D-fructose-1,6-bisphosphate D-glyceraldehyde-3-phosphate-lyase (glycerone-phosphate-forming), EC 4.1.2.13
   D-fructofuranose 1,6-bisphosphate(4-) <-> D-glyceraldehyde 3-phosphate + glycerone phosphate  (intracellular)
   Genes: CP0477 or MetaCyc_GI7B_492_MONOMER

2. Sedoheptulose-7-phosphate:D-glyceraldehyde-3-phosphate glycolaldehyde transferase, EC 2.2.1.1
   sedoheptulose 7-phosphate(2-) + D-glyceraldehyde 3-phosphate <-> D-xylulose 5-phosphate(2-) + D-ribose 5-phosphate  (intracellular)
   Genes: CP0973 or MetaCyc_GI7B_1004_MONOMER

3. D-ribose-5-phosphate aldose-ketose-isomerase, EC 5.3.1.20, 5.3.1.6
   D-ribulose 5-phosphate(2-) <-> D-ribose 5-phosphate  (intracellular)
   Genes: CP0631 or MetaCyc_GI7B_652_MONOMER

4. D-Ribulose-5-phosphate 3-epimerase, EC 5.1.3.1
   D-xylulose 5-phosphate(2-) <-> D-ribulose 5-phosphate(2-)  (intracellular)
   Genes: CP0583 or MetaCyc_GI7B_602_MONOMER

5. 6-phospho-D-gluconate:NADP+ 2-oxidoreductase (decarboxylating), EC 1.1.1.-, 1.1.1.44
   CO(2) + D-ribulose 5-phosphate(2-) + NADPH <-> 6-phosphonatooxy-D-gluconate + NADP(+)  (intracellular)
   Genes: CP0398 or MetaCyc_GI7B_413_MONOMER

6. 6-Phospho-D-glucono-1,5-lactone lactonohydrolase, EC 3.1.1.31
   H2O + 6-O-phosphono-D-glucono-1,5-lactone <-> H(+) + 6-phosphonatooxy-D-gluconate  (intracellular)
   Genes: CP0523 or MetaCyc_GI7B_541_MONOMER

7. D-glucose-6-phosphate:NADP+ 1-oxidoreductase, EC 1.1.1.49
   H(+) + 6-O-phosphono-D-glucono-1,5-lactone + NADPH <-> NADP(+) + beta-D-glucose 6-phosphate(2-)  (intracellular)
   Genes: CP0524 or MetaCyc_GI7B_542_MONOMER

8. alpha-D-Glucose 6-phosphate ketol-isomerase, EC 5.1.3.15, 5.3.1.9
   alpha-D-glucose 6-phosphate(2-) <-> beta-D-glucose 6-phosphate(2-)  (intracellular)
   Genes: CP0827

9. D-glyceraldehyde 3-phosphate:NADP+ oxidoreductase, EC 1.2.1.9
   H2O + NADP(+) + D-glyceraldehyde 3-phosphate <-> 2 H(+) + 3-phospho-D-glycerate + NADPH  (intracellular)
   Genes: MetaCyc_GI7B_129_MONOMER

10. D-Fructose 6-phosphate:D-glyceraldehyde-3-phosphate glycolaldehyde transferase, EC 2.2.1.1
   D-xylulose 5-phosphate(2-) + D-erythrose 4-phosphate(2-) <-> D-glyceraldehyde 3-phosphate + beta-D-fructofuranose 6-phosphate(2-)  (intracellular)
   Genes: CP0973 or MetaCyc_GI7B_1004_MONOMER

11. sedoheptulose-7-phosphate:D-glyceraldehyde-3-phosphate glyceronetransferase, EC 2.2.1.2
   D-erythrose 4-phosphate(2-) + beta-D-fructofuranose 6-phosphate(2-) <-> sedoheptulose 7-phosphate(2-) + D-glyceraldehyde 3-phosphate  (intracellular)
   Genes: CP0692 or MetaCyc_GI7B_714_MONOMER

12. ATP:D-fructose-6-phosphate 1-phosphotransferase, EC 2.7.1.11
   H(+) + D-fructofuranose 1,6-bisphosphate(4-) + ADP <-> ATP + beta-D-fructofuranose 6-phosphate(2-)  (intracellular)
   Genes: CP0559

13. alpha-D-Glucose 6-phosphate ketol-isomerase, EC 5.3.1.9
   beta-D-fructofuranose 6-phosphate(2-) <-> alpha-D-glucose 6-phosphate(2-)  (intracellular)
   Genes: CP0827 or MetaCyc_GI7B_853_MONOMER

14. D-Fructose-1,6-bisphosphate 1-phosphohydrolase, EC 3.1.3.11
   H2O + D-fructofuranose 1,6-bisphosphate(4-) <-> beta-D-fructofuranose 6-phosphate(2-) + phosphate  (intracellular)
   Genes: CP0559

15. ADP:D-fructose-6-phosphate 1-phosphotransferase, EC 2.7.1.146
   H(+) + AMP + D-fructofuranose 1,6-bisphosphate(4-) <-> ADP + beta-D-fructofuranose 6-phosphate(2-)  (intracellular)
   Genes: CP0559